One subsystem of SRR9220757.asm1 (Gibbons-Lab/2021_microbiome_course_data), a genome-scale metabolic model of an organism or community that the file does not name: 6 reactions and 6 genes.
The model file names no subsystems; reactions are grouped by the subsystem or pathway that their identifiers have in BiGG, VMH, KEGG or MetaCyc, so a group may be only a fragment of its pathway.

1. 2-dehydro-3-deoxy-phosphogluconate aldolase, EC 4.1.3.16, 4.1.3.42
   4 Hydroxy 2 oxoglutarate <-> Glyoxylate + Pyruvate  (cytosol)

2. Glyoxylate oxidase
   Glyoxylate + H2O + NAD+ -> 2 H+ + NADH + Oxalate  (cytosol)
   Genes: k141_10_123 or k141_18_121 or k141_39_96

3. Glyoxylate dehydrogenase, EC 1.2.3.5
   Glyoxylate + H2O + O2 -> Hydrogen peroxide + H+ + Oxalate  (cytosol)
   Genes: k141_1_86

4. Serine-glyoxilate aminotransferase, EC 2.6.1.45
   Glyoxylate + L-Serine <-> Glycine + Hydroxypyruvate  (cytosol)

5. (3R)-3-Hydroxybutanoyl-CoA hydro-lyase, EC 4.2.1.55
   (R)-3-Hydroxybutyryl-CoA <-> Crotonoyl-CoA + H2O  (cytosol)
   Genes: k141_52_25

6. Tartronate semialdehyde reductase (NADP)
   2-Hydroxy-3-oxopropanoate + H+ + NADPH -> (R)-Glycerate + NADP+  (cytosol)
   Genes: k141_34_149

Subsystem: Glyoxylate and dicarboxylate metabolism